AGORA2 Streptococcus agalactiae GB00082: Aminosugar metabolism
Organism: Streptococcus agalactiae GB00082
18 reactions and 30 genes.

1. Hexosaminidase, EC 3.2.1.52
   N,N-diacetylchitobiose + Water ⇌ 2 N-acetyl-D-glucosamine  (cytosol)
   Genes: SAG0306_RS120115

2. N-Acetylglucosamine Kinase, EC 2.7.1.59
   N-acetyl-D-glucosamine + ATP → N-acetyl-D-glucosamine 6-phosphate(2-) + ADP + proton  (cytosol)

3. Phosphoacetylglucosamine Mutase, EC 5.4.2.3
   N-acetyl-D-glucosamine 6-phosphate(2-) ⇌ N-Acetyl-D-glucosamine 1-phosphate  (cytosol)
   Genes: WP_000313685.1 or SAG0306_RS119005 or SAG0306_RS112525 or QOR44_RS05900 or SAG0306_RS118745 or WP_000313684.1 or WP_000077147.1 or SAG0306_RS112520

4. UDP-N-Acetylglucosamine Diphosphorylase, EC 2.7.7.23
   N-Acetyl-D-glucosamine 1-phosphate + proton + UTP → Diphosphate + UDP-N-acetyl-alpha-D-glucosamine(2-)  (cytosol)
   Genes: 1154897.3.679_5_4.peg

5. UDP-N-acetylglucosamine 2-epimerase, EC 5.1.3.14
   UDP-N-acetyl-alpha-D-glucosamine(2-) ⇌ UDP-N-acetyl-D-mannosamine  (cytosol)
   Genes: WP_000717629.1 or SAG0306_RS112415

6. beta-1,4-N-acetylmannosaminyltransferase, EC 2.4.1.187
   UDP-N-acetyl-D-mannosamine + Undecaprenyl diphospho N-acetyl-glucosamine ⇌ N-Acetyl-beta-D-mannosaminyl-1,4-N-acetyl-D- glucosaminyldiphosphoundecaprenol + proton + UDP  (cytosol)

7. UDP-N-acetyl-D-glucosamine 2-epimerase (Hydrolysis), EC 3.2.1.183, 5.1.3.14, 5.1.3.7
   Water + UDP-N-acetyl-alpha-D-glucosamine(2-) ⇌ N-acetyl-D-mannosamine + proton + UDP  (cytosol)
   Genes: WP_000717629.1 or SAG0306_RS112415

8. N-acetylneuraminate synthase, EC 2.5.1.56, 4.1.3.19
   N-acetyl-D-mannosamine + Water + Phosphoenolpyruvate → N-acetylneuraminate + hydrogenphosphate  (cytosol)
   Genes: SAG0306_RS112420 or WP_000262515.1

9. N-Acetylneuraminate lyase, EC 4.1.3.3
   N-acetylneuraminate → N-acetyl-D-mannosamine + Pyruvate  (cytosol)
   Genes: (SAG0306_RS113170 or WP_000654092.1) or (SAG0306_RS113170 or WP_000654092.1)

10. N-Acetyl-D-Mannosamine Kinase, EC 2.7.1.60
   N-acetyl-D-mannosamine + ATP → N-acetyl-D-mannosamine 6-phosphate(2-) + ADP + proton  (cytosol)
   Genes: SAG0306_RS113175

11. N-acetylmannosamine 6-phosphate epimerase, EC 5.1.3.9
   N-acetyl-D-mannosamine 6-phosphate(2-) ⇌ N-acetyl-D-glucosamine 6-phosphate(2-)  (cytosol)
   Genes: WP_001120330.1 or SAG0306_RS113140

12. N-Acetylglucosamine-6-Phosphate Deacetylase, EC 3.5.1.25
   N-acetyl-D-glucosamine 6-phosphate(2-) + Water → Acetate + D-Glucosamine 6-phosphate  (cytosol)
   Genes: SAG0306_RS111500 or nagA

13. Glucosamine-6-Phosphate Deaminase, EC 3.5.99.6
   D-Glucosamine 6-phosphate + Water → D-Fructose 6-phosphate + Ammonium  (cytosol)
   Genes: WP_001263956.1 or SAG0306_RS119660

14. Glutamine-Fructose-6-Phosphate Transaminase, EC 2.6.1.16
   D-Fructose 6-phosphate + L-glutamine → D-Glucosamine 6-phosphate + L-glutamate  (cytosol)
   Genes: 1154897.3.320.peg

15. CMP Sialic Acid Synthase, EC 2.7.7.43
   N-acetylneuraminate + CTP → CMP-N-acetyl-beta-neuraminate(2-) + Diphosphate  (cytosol)
   Genes: SAG0306_RS112405

16. UDP-N-Acetylglucosamine 4-Epimerase, EC 5.1.3.7
   UDP-N-acetyl-alpha-D-glucosamine(2-) ⇌ UDP-N-acetyl-D-galactosamine(2-)  (cytosol)
   Genes: SAG0306_RS115725

17. UDP-N-acetylglucosamine 1-carboxyvinyltransferase (EC 2.5.1.7)
   Phosphoenolpyruvate + UDP-N-acetyl-alpha-D-glucosamine(2-) ⇌ hydrogenphosphate + UDP-N-acetyl-3-O-(1-carboxyvinyl)-D-glucosamine  (cytosol)
   Genes: SAG0306_RS119455 or murA or SAG0306_RS119340 or WP_001226242.1

18. UDPglucosamine 4-epimerase
   UDP-glucosamine ⇌ UDP-galactosamine  (cytosol)
   Genes: SAG0306_RS115725

Genes: WP_000313685.1, SAG0306_RS119005, SAG0306_RS112525, QOR44_RS05900, SAG0306_RS118745, WP_000313684.1, WP_000077147.1, SAG0306_RS112520, SAG0306_RS112420, WP_000262515.1, SAG0306_RS113170, WP_000654092.1, SAG0306_RS111500, nagA, SAG0306_RS120115, WP_001120330.1, SAG0306_RS113140, SAG0306_RS113175, SAG0306_RS112405, SAG0306_RS115725, WP_001263956.1, SAG0306_RS119660, 1154897.3.320.peg, WP_000717629.1, SAG0306_RS112415, SAG0306_RS119455, murA, SAG0306_RS119340, WP_001226242.1, 1154897.3.679_5_4.peg